Arginine and proline metabolism - Alteromonas mediterranea 615
KEGG pathway amh00330
Organism: Alteromonas mediterranea 615 (Prokaryotes > Bacteria > other Gammaproteobacteria > Alteromonas)
The steps and any description are KEGG's general ones. This genome's genes are matched to them by orthology.
Class: Metabolism > Amino acid metabolism

## Proline biosynthesis, glutamate => proline (module M00015, complete in this genome)
(1) L-Glutamate => L-Glutamyl 5-phosphate. ATP + L-Glutamate <=> ADP + L-Glutamyl 5-phosphate (R00239, EC 2.7.2.11). Catalysed by glutamate 5-kinase: I633_09910, I633_21090.
(2) L-Glutamyl 5-phosphate => L-Glutamate 5-semialdehyde. L-Glutamate 5-semialdehyde + Orthophosphate + NADP+ <=> L-Glutamyl 5-phosphate + NADPH + H+ (R03313, EC 1.2.1.41). Catalysed by glutamate-5-semialdehyde dehydrogenase: I633_09915.
(3) L-Glutamate 5-semialdehyde <=> (S)-1-Pyrroline-5-carboxylate. L-Glutamate 5-semialdehyde <=> (S)-1-Pyrroline-5-carboxylate + H2O (R03314). Non-enzymatic.
(4) (S)-1-Pyrroline-5-carboxylate <=> L-Proline. L-Proline + NADP+ <=> (S)-1-Pyrroline-5-carboxylate + NADPH + H+ (R01251, EC 1.5.1.2). Catalysed by pyrroline-5-carboxylate reductase: I633_15810.

## Proline degradation, proline => glutamate (module M00970, complete in this genome)
(1) L-Proline => (S)-1-Pyrroline-5-carboxylate. L-Proline + Quinone <=> (S)-1-Pyrroline-5-carboxylate + Hydroquinone (R01253, EC 1.5.5.2). Catalysed by RHH-type transcriptional regulator, proline utilization regulon repressor / proline dehydrogenase / delta 1-pyrroline-5-carboxylate dehydrogenase: I633_03045.
(2) (S)-1-Pyrroline-5-carboxylate <=> L-Glutamate 5-semialdehyde. L-Glutamate 5-semialdehyde <=> (S)-1-Pyrroline-5-carboxylate + H2O (R03314). Non-enzymatic.
(3) L-Glutamate 5-semialdehyde => L-Glutamate. L-Glutamate 5-semialdehyde + NADP+ + H2O <=> L-Glutamate + NADPH + H+ (R13148, EC 1.2.1.88). Catalysed by RHH-type transcriptional regulator, proline utilization regulon repressor / proline dehydrogenase / delta 1-pyrroline-5-carboxylate dehydrogenase: I633_03045.

## Arginine succinyltransferase pathway, arginine => glutamate (module M00879, partly present)
(1) L-Arginine => N2-Succinyl-L-arginine. Succinyl-CoA + L-Arginine <=> CoA + N2-Succinyl-L-arginine (R00832, EC 2.3.1.109). Catalysed by arginine N-succinyltransferase: I633_02230.
(2) N2-Succinyl-L-arginine => N2-Succinyl-L-ornithine. N2-Succinyl-L-arginine + 2 H2O <=> N2-Succinyl-L-ornithine + CO2 + 2 Ammonia (R04189, EC 3.5.3.23). Catalysed by succinylarginine dihydrolase: I633_08870.
(3) N2-Succinyl-L-ornithine => N-Succinyl-L-glutamate 5-semialdehyde. Reaction R04217. No gene is listed for this step.
(4) N-Succinyl-L-glutamate 5-semialdehyde => N-Succinyl-L-glutamate. N-Succinyl-L-glutamate 5-semialdehyde + NAD+ + H2O <=> N-Succinyl-L-glutamate + NADH + H+ (R05049, EC 1.2.1.71). Catalysed by succinylglutamic semialdehyde dehydrogenase: I633_02225.
(5) N-Succinyl-L-glutamate => L-Glutamate. Reaction R00411. No gene is listed for this step.

## Further reactions
  L-Arginine => Agmatine. L-Arginine <=> Agmatine + CO2 (R00566, EC 4.1.1.19). Catalysed by arginine decarboxylase: I633_20120.
  N4-Acetylaminobutanal => 4-Acetamidobutanoate. N4-Acetylaminobutanal + NAD+ + H2O <=> 4-Acetamidobutanoate + NADH + H+ (R05050, EC 1.2.1.3). Catalysed by aldehyde dehydrogenase (NAD+): I633_02675.
  (S)-1-Pyrroline-5-carboxylate <=> L-Proline. L-Proline + NAD+ <=> (S)-1-Pyrroline-5-carboxylate + NADH + H+ (R01248, EC 1.5.1.2). Catalysed by pyrroline-5-carboxylate reductase: I633_15810.
  4-Guanidinobutanamide => 4-Guanidinobutanoate. 4-Guanidinobutanamide + H2O <=> 4-Guanidinobutanoate + Ammonia (R03180, EC 3.5.1.4). Catalysed by amidase: I633_08235.
  N-Carbamoylputrescine => Putrescine. N-Carbamoylputrescine + H2O <=> Putrescine + CO2 + Ammonia (R01152, EC 3.5.1.53). Catalysed by N-carbamoylputrescine amidase: I633_19240.
  4-Aminobutyraldehyde => 4-Aminobutanoate. 4-Aminobutyraldehyde + NADP+ + H2O <=> 4-Aminobutanoate + NADPH + H+ (R01986, EC 1.2.1.3). Catalysed by aldehyde dehydrogenase (NAD+): I633_02675.
  4-Aminobutyraldehyde => 4-Aminobutanoate. 4-Aminobutyraldehyde + NAD+ + H2O <=> 4-Aminobutanoate + NADH + H+ (R02549, EC 1.2.1.3). Catalysed by aldehyde dehydrogenase (NAD+): I633_02675.
  Putrescine => N-Acetylputrescine. Acetyl-CoA + Putrescine <=> CoA + N-Acetylputrescine (R01154, EC 2.3.1.57). Catalysed by diamine N-acetyltransferase: I633_13110.
  Carboxyspermidine => Spermidine. Carboxyspermidine <=> Spermidine + CO2 (R09081, EC 4.1.1.96). Catalysed by carboxynorspermidine decarboxylase: I633_16060.
  N1-[(S)-3-amino-3-carboxypropyl]agmatine => N1-(3-Aminopropyl)agmatine. N1-[(S)-3-amino-3-carboxypropyl]agmatine <=> N1-(3-Aminopropyl)agmatine + CO2 (R13284, EC 4.1.1.127). Catalysed by carboxyaminopropylagmatine decarboxylase: I633_16060.
  L-Glutamate 5-semialdehyde => L-Glutamate. L-Glutamate 5-semialdehyde + NAD+ + H2O <=> L-Glutamate + NADH + H+ (R00245, EC 1.2.1.88). Catalysed by RHH-type transcriptional regulator, proline utilization regulon repressor / proline dehydrogenase / delta 1-pyrroline-5-carboxylate dehydrogenase: I633_03045.
  (S)-1-Pyrroline-5-carboxylate => L-Glutamate. (S)-1-Pyrroline-5-carboxylate + NAD+ + 2 H2O <=> L-Glutamate + NADH + H+ (R00707, EC 1.2.1.88). Catalysed by RHH-type transcriptional regulator, proline utilization regulon repressor / proline dehydrogenase / delta 1-pyrroline-5-carboxylate dehydrogenase: I633_03045.
  L-Proline => Hydroxyproline. L-Proline + 2-Oxoglutarate + Oxygen <=> Hydroxyproline + Succinate + CO2 (R01252, EC 1.14.11.2). Catalysed by prolyl 4-hydroxylase: I633_05910.
  L-1-Pyrroline-3-hydroxy-5-carboxylate => Hydroxyproline. Hydroxyproline + NAD+ <=> L-1-Pyrroline-3-hydroxy-5-carboxylate + NADH + H+ (R03291, EC 1.5.1.2). Catalysed by pyrroline-5-carboxylate reductase: I633_15810.
  L-1-Pyrroline-3-hydroxy-5-carboxylate => Hydroxyproline. Hydroxyproline + NADP+ <=> L-1-Pyrroline-3-hydroxy-5-carboxylate + NADPH + H+ (R03293, EC 1.5.1.2). Catalysed by pyrroline-5-carboxylate reductase: I633_15810.
  L-4-Hydroxyglutamate semialdehyde => L-erythro-4-Hydroxyglutamate. L-erythro-4-Hydroxyglutamate + NADH + H+ <=> L-4-Hydroxyglutamate semialdehyde + NAD+ + H2O (R05051, EC 1.2.1.88). Catalysed by RHH-type transcriptional regulator, proline utilization regulon repressor / proline dehydrogenase / delta 1-pyrroline-5-carboxylate dehydrogenase: I633_03045.
  L-1-Pyrroline-3-hydroxy-5-carboxylate => L-erythro-4-Hydroxyglutamate. L-1-Pyrroline-3-hydroxy-5-carboxylate + NAD+ + 2 H2O <=> L-erythro-4-Hydroxyglutamate + NADH + H+ (R04444, EC 1.2.1.88). Catalysed by RHH-type transcriptional regulator, proline utilization regulon repressor / proline dehydrogenase / delta 1-pyrroline-5-carboxylate dehydrogenase: I633_03045.
  L-1-Pyrroline-3-hydroxy-5-carboxylate => L-erythro-4-Hydroxyglutamate. L-1-Pyrroline-3-hydroxy-5-carboxylate + NADP+ + 2 H2O <=> L-erythro-4-Hydroxyglutamate + NADPH + H+ (R04445, EC 1.2.1.88). Catalysed by RHH-type transcriptional regulator, proline utilization regulon repressor / proline dehydrogenase / delta 1-pyrroline-5-carboxylate dehydrogenase: I633_03045.
  Peptide => L-Proline. Peptide + H2O <=> L-Proline + Peptide (R00135, EC 3.4.11.5). Catalysed by proline iminopeptidase: I633_18835.
  Carboxynorspermidine => Norspermidine. Carboxynorspermidine <=> Norspermidine + CO2 (R09082, EC 4.1.1.96). Catalysed by carboxynorspermidine decarboxylase: I633_16060.

## Modules complete in this genome
  Proline biosynthesis, glutamate => proline (M00015)
  Proline degradation, proline => glutamate (M00970)
